KBase model GCF_000525635.1: Peptidoglycan biosynthesis
Organism: Kutzneria viridogrisea DSM 43870
7 reactions and 7 genes.
The model file names no subsystems; reactions are grouped by the subsystem or pathway that their identifiers have in BiGG, VMH, KEGG or MetaCyc, so a group may be only a fragment of its pathway.

1. Undecaprenyl-diphosphate phosphohydrolase, EC 3.6.1.27
   H2O + Bactoprenyl diphosphate -> Phosphate + 2 H+ + Undecaprenylphosphate  (cytosol)
   Genes: KALB_RS34415
   KEGG R05627

2. UDPMurAc(oyl-L-Ala-D-gamma-Glu-L-Lys-D-Ala-D-Ala):undecaprenyl-phosphate phospho-N-acetylmuramoyl-pentapeptide-transferase, EC 2.7.8.13
   Undecaprenylphosphate + UDPMurAc(oyl-L-Ala-D-gamma-Glu-L-Lys-D-Ala-D-Ala) <-> UMP + MurAc(oyl-L-Ala-D-gamma-Glu-L-Lys-D-Ala-D-Ala)-diphospho- undecaprenol  (cytosol)
   Genes: KALB_RS14680 and KALB_RS34950
   KEGG R05629

3. UDP-N-acetylmuramoyl-L-alanyl-gamma-D-glutamyl-meso-2,6-diaminopimeloyl-D-alanyl-D-alanine:undecaprenyl-phosphate phospho-N-acetylmuramoyl-pentapeptide-transferase, EC 2.7.8.13
   Undecaprenylphosphate + UDP-N-acetylmuramoyl-L-alanyl-D-glutamyl-6-carboxy-L-lysyl-D-alanyl- D-alanine <-> UMP + Undecaprenyl-diphospho-N-acetylmuramoyl-L-alanyl-D-glutamyl-meso-2-6-diaminopimeloyl-D-alanyl-D-alanine  (cytosol)
   Genes: KALB_RS14680 and KALB_RS34950
   KEGG R05630

4. UDP-N-acetyl-D-glucosamine:undecaprenyl-diphospho-N-acetylmuramoyl-L-alanyl-gamma-D-glutamyl-meso-2,6-diaminopimeloyl-D-alanyl-D-alanine 4-beta-N-acetylglucosaminlytransferase, EC 2.4.1.227
   UDP-N-acetylglucosamine + Undecaprenyl-diphospho-N-acetylmuramoyl-L-alanyl-D-glutamyl-meso-2-6-diaminopimeloyl-D-alanyl-D-alanine <-> UDP + Undecaprenyl-diphospho-N-acetylmuramoyl--N-acetylglucosamine-L-ala-D-glu-meso-2-6-diaminopimeloyl-D-ala-D-ala  (cytosol)
   Genes: KALB_RS05790 and KALB_RS34935
   KEGG R05032

5. Undecaprenyl-diphospho-N-acetylmuramoyl-(N-acetylglucosamine)-, EC 6.3.1.2
   ATP + NH3 + Undecaprenyl-diphospho-N-acetylmuramoyl--N-acetylglucosamine-L-ala-D-glu-meso-2-6-diaminopimeloyl-D-ala-D-ala -> ADP + Phosphate + H+ + Undecaprenyl-diphospho-N-acetylmuramoyl-(N-acetylglucosamine)-L-alanyl-D-glutaminyl-meso-2,6-diaminopimeloyl-D-alanyl-D-alanine  (cytosol)
   Genes: KALB_RS05400 and KALB_RS05335

6. UDP-N-acetyl-D-glucosamine:N-acetyl-alpha-D-muramyl(oyl-L-Ala-gamma-D-Glu-L-Lys-D-Ala-D-Ala)-diphosphoundecaprenol 4-beta-N-acetylglucosaminlytransferase, EC 2.4.1.227
   UDP-N-acetylglucosamine + MurAc(oyl-L-Ala-D-gamma-Glu-L-Lys-D-Ala-D-Ala)-diphospho- undecaprenol <-> UDP + Undecaprenyl-diphospho-N-acetylmuramoyl-(N-acetylglucosamine)-L-alanyl-gamma-D-glutamyl-L-lysyl-D-alanyl-D-alanine  (cytosol)
   Genes: KALB_RS05790 and KALB_RS34935
   KEGG R05662

7. Undecaprenyl-diphospho-N-acetylmuramoyl-(N-acetylglucosamine)-L-alanyl-gamma-D-glutamyl-L-lysyl-D-alanyl-D-alanine:ammonia ligase (ADP-forming), EC 6.3.5.-
   ATP + NH3 + Undecaprenyl-diphospho-N-acetylmuramoyl-(N-acetylglucosamine)-L-alanyl-gamma-D-glutamyl-L-lysyl-D-alanyl-D-alanine -> ADP + Phosphate + H+ + Undecaprenyl-diphospho-N-acetylmuramoyl-(N-acetylglucosamine)-L-alanyl-D-isoglutaminyl-L-lysyl-D-alanyl-D-alanine  (cytosol)
   Genes: KALB_RS05400 and KALB_RS05335
   KEGG R05030

Genes: KALB_RS05790, KALB_RS34935, KALB_RS14680, KALB_RS34950, KALB_RS05400, KALB_RS05335, KALB_RS34415